KBase model GCF_000174395.2: genome-scale metabolic model of Enterococcus faecium DO

The model has 1006 reactions, 929 metabolites and 709 genes. Metabolites by compartment: cytosol 830, extracellular space 99.
The model file names no subsystems; reactions are grouped by the subsystem or pathway that their identifiers have in BiGG, VMH, KEGG or MetaCyc, so a group may be only a fragment of its pathway.

Subsystems (reactions, genes):
- Reactions with no subsystem: 232, 197
- Exchange and demand reactions: 100, 0
- Transport: 59, 58
- Pyrimidine metabolism: 51, 35
- Purine metabolism: 47, 40
- Glycerophospholipid metabolism: 45, 12
- Transport, Inner Membrane: 36, 97
- Fatty acid biosynthesis: 28, 11
- Glycolysis / Gluconeogenesis: 19, 34
- Pentose phosphate pathway: 19, 20
- Porphyrin and chlorophyll metabolism: 18, 3
- Phenylalanine, tyrosine and tryptophan biosynthesis: 16, 10
- Pentose and glucuronate interconversions: 15, 16
- Glycine, serine and threonine metabolism: 15, 15
- Amino sugar and nucleotide sugar metabolism: 12, 13
- Ubiquinone and other terpenoid-quinone biosynthesis: 12, 5
- Pantothenate and CoA biosynthesis: 11, 9
- Fructose and mannose metabolism: 10, 13
- Arginine and proline metabolism: 10, 8
- Terpenoid backbone biosynthesis: 10, 9
- Galactose metabolism: 10, 10
- Nicotinate and nicotinamide metabolism: 10, 7
- Cysteine and methionine metabolism: 9, 11
- Lysine biosynthesis: 9, 5
- Histidine metabolism: 9, 3
- Riboflavin metabolism: 9, 1
- Inorganic Ion Transport and Metabolism: 8, 17
- Starch and sucrose metabolism: 8, 14
- Pyruvate metabolism: 8, 9
- Valine, leucine and isoleucine degradation: 8, 1
- Alanine, aspartate and glutamate metabolism: 8, 10
- Peptidoglycan biosynthesis: 7, 4
- One carbon pool by folate: 7, 6
- Streptomycin biosynthesis: 6, 8
- Thiamine metabolism: 6, 3
- Propanoate metabolism: 5, 5
- Folate biosynthesis: 5, 1
- Glutathione metabolism: 4, 5
- Alternate Carbon Metabolism: 4, 15
- Oxidative Phosphorylation: 4, 3
- Inositol phosphate metabolism: 4, 3
- Glyoxylate and dicarboxylate metabolism: 4, 4
- Methane metabolism: 3, 4
- Glycerolipid metabolism: 3, 8
- Carbon fixation in photosynthetic organisms: 3, 5
- Ascorbate and aldarate metabolism: 3, 1
- D-Glutamine and D-glutamate metabolism: 3, 3
- Cofactor and Prosthetic Group Biosynthesis: 3, 2
- Vitamin B6 metabolism: 2, 2
- Taurine and hypotaurine metabolism: 2, 2
- Phenylalanine metabolism: 2, 2
- Phosphonate and phosphinate metabolism: 2, 3
- Citric Acid Cycle: 2, 1
- D-Alanine metabolism: 2, 1
- aerobic respiration I (cytochrome c): 2, 2
- Benzoate degradation: 2, 2
- beta-Alanine metabolism: 2, 2
- long-chain fatty acid activation: 2, 1
- superpathway of chorismate metabolism: 2, 0
- Fatty Acid Degradation: 2, 0
- Valine, leucine and isoleucine biosynthesis: 2, 0
- Valine, leucine, and isoleucine metabolism: 2, 0
- Biosynthesis of siderophore group nonribosomal peptides: 1, 2
- S-adenosyl-L-methionine cycle I: 1, 1
- (aminomethyl)phosphonate degradation: 1, 1
- Methionine Metabolism: 1, 1
- Cysteine Metabolism: 1, 2
- Transport, Vacuolar: 1, 0
- Purine and Pyrimidine Biosynthesis: 1, 3
- poly(ribitol phosphate) wall teichoic acid biosynthesis I (B. subtilis): 1, 1
- glycerol degradation I: 1, 2
- Teichoic acid biosynthesis: 1, 2
- superpathway of phospholipid biosynthesis I (bacteria): 1, 2
- Peptidoglycan Metabolism: 1, 1
- Synthesis and degradation of ketone bodies: 1, 1
- Lipoic acid metabolism: 1, 1
- superoxide radicals degradation: 1, 1
- choline-O-sulfate degradation: 1, 1
- Lysine degradation: 1, 0
- rubber biosynthesis: 1, 1
- glycerol degradation V: 1, 3
- heterolactic fermentation: 1, 2
- ATP biosynthesis: 1, 5
- Carbohydrates and related molecules: 1, 8
- Butanoate metabolism: 1, 1
- superpathway of methylglyoxal degradation: 1, 1
- ophiobolin F biosynthesis: 1, 2
- enterobacterial common antigen biosynthesis: 1, 1
- Quinone Biosynthesis: 1, 2
- Carbon fixation pathways in prokaryotes: 1, 1
- Channel-type facilitator: 1, 3
- Inositol Metabolism: 1, 1
- Nucleotide Metabolism: 1, 1
- superpathway of histidine, purine, and pyrimidine biosynthesis: 1, 3
- Transport, Outer Membrane Porin: 1, 1
- sedoheptulose bisphosphate bypass: 1, 1
- pentose phosphate pathway (oxidative branch) I: 1, 1
- Transport, periplasmatic: 1, 17
- Fatty acid activation: 1, 1
- Citrate cycle (TCA cycle): 1, 0
- L-lysine biosynthesis I: 1, 0
- Fatty Acid Metabolism: 1, 0
- Transport, extracellular: 1, 0
- superpathway of branched chain amino acid biosynthesis: 1, 0
- Nitrogen metabolism: 1, 0

Biomass reaction GramPositiveBiomass auto biomass: 41.2914 ATP + 0.00793966 NAD + 0.00793966 NADP + 0.00793966 CoA + 0.00793966 FAD + 0.00793966 Pyridoxal phosphate + 0.00793966 S-Adenosyl-L-methionine + 0.261005 L-Glutamate + 0.00793966 Heme + 0.00793966 Mn2+ + 0.409331 Glycine + 0.00793966 Zn2+ + 0.267561 L-Alanine + 0.0424026 GTP + 0.323695 L-Lysine + 0.148326 L-Aspartate + 0.00793966 GSH + 0.00793966 Sulfate + 0.193398 L-Arginine + 0.0261242 CTP + 0.261005 L-Glutamine + 0.216753 L-Serine + 0.00793966 TPP + 0.00793966 Cu2+ + 0.113498 L-Methionine + 0.0282247 UTP + 0.00793966 Ca2+ + 0.0544956 L-Tryptophan + 0.176189 L-Phenylalanine + 41.257 H+ + 0.11104 L-Tyrosine + 0.056954 L-Cysteine + 0.00793966 Tetrahydrofolate + 0.00793966 Cl- + 0.34746 L-Leucine + 0.0166905 dATP + 0.00793966 Putrescine + 0.0819482 L-Histidine + 0.161028 L-Proline + 0.148326 L-Asparagine + 0.00793966 Co2+ + 0.307716 L-Valine + 0.186842 L-Threonine + 0.00793966 Calomide + 0.00793966 10-Formyltetrahydrofolate + 0.00793966 K+ + 0.00793966 Riboflavin + 0.0101863 dGTP + 0.00793966 Mg + 0.00793966 Spermidine + 0.270429 L-Isoleucine + 0.00793966 5-Methyltetrahydrofolate + 0.0101863 dCTP + 0.0166905 TTP + 0.00793966 Siroheme + 0.00180606 Bactoprenyl diphosphate + 0.00793966 Fe2+ + 0.00793966 fe3 + 0.00180606 tcam + 0.00793966 ACP + 0.00793966 2-Demethylmenaquinone 8 + 0.00793966 Menaquinone 8 + 0.00858713 phosphatidylethanolamine dioctadecanoyl + 0.00858713 Phosphatidylglycerol dioctadecanoyl + 0.00793966 Ubiquinone-8 + 0.00180606 Peptidoglycan polymer (n subunits) + 0.00180606 glycerol teichoic acid (n=45), linked, unsubstituted + 0.00180606 glycerol teichoic acid (n=45), linked, D-ala substituted + 0.00180606 glycerol teichoic acid (n=45), linked, glucose substituted + 0.00858713 Diisoheptadecanoylphosphatidylethanolamine + 0.00858713 Dianteisoheptadecanoylphosphatidylethanolamine + 0.00858713 Diisoheptadecanoylphosphatidylglycerol + 0.00858713 Dianteisoheptadecanoylphosphatidylglycerol + 0.00180606 Stearoyllipoteichoic acid (n=24), linked, unsubstituted + 0.00180606 Isoheptadecanoyllipoteichoic acid (n=24), linked, unsubstituted + 0.00180606 Anteisoheptadecanoyllipoteichoic acid (n=24), linked, unsubstituted + 0.00180606 Stearoyllipoteichoic acid (n=24), linked, glucose substituted + 0.00180606 Isoheptadecanoyllipoteichoic acid (n=24), linked, glucose substituted + 0.00180606 Anteisoheptadecanoyllipoteichoic acid (n=24), linked, glucose substituted + 0.00180606 Stearoyllipoteichoic acid (n=24), linked, N-acetyl-D-glucosamine + 0.00180606 Isoheptadecanoyllipoteichoic acid (n=24), linked, N-acetyl-D-glucosamine + 0.00180606 Anteisoheptadecanoyllipoteichoic acid (n=24), linked, N-acetyl-D-glucosamine + 0.00180606 Stearoyllipoteichoic acid (n=24), linked, D-alanine substituted + 0.00180606 Isoheptadecanoyllipoteichoic acid (n=24), linked, D-alanine substituted + 0.00180606 Anteisoheptadecanoyllipoteichoic acid (n=24), linked, D-alanine substituted + 0.00858713 Stearoylcardiolipin (B. subtilis) + 0.00858713 Isoheptadecanoylcardiolipin (B. subtilis) + 0.00858713 Anteisoheptadecanoylcardiolipin (B. subtilis) + Protein biosynthesis + DNA replication + RNA transcription => 45.354 H2O + 41.257 ADP + 41.2491 Phosphate + 0.1849 PPi + 0.00793966 Dimethylbenzimidazole + 0.00793966 Cobinamide + Biomass + 0.00793966 apo-ACP + 0.00722423 Peptidoglycan polymer (n-1 subunits)